benzoyl-CoA biosynthesis in an organism or community that the file does not name
Subsystem of filtered-Reactions.tbl (DriesClose/Validation-PaRMMoSaHN), a genome-scale metabolic model of an organism or community that the file does not name. It holds 19 reactions and 2 genes.

- CoA + 3-Oxoadipyl-CoA -> Acetyl-CoA + Succinyl-CoA in the cytosol. Succinyl-CoA:acetyl-CoA C-acyltransferase (EC 2.3.1.9, 2.3.1.16), encoded by MAHDIM_08525 or MAHDIM_10125.
- Acetyl-CoA + Propionyl-CoA <-> CoA + 2-Methylacetoacetyl-CoA in the cytosol. acetyl-CoA:propanoyl-CoA 2-C-acetyltransferase (EC 2.3.1.9, 2.3.1.16), encoded by MAHDIM_08525 or MAHDIM_10125.
- Acetyl-CoA + Butyryl-CoA <-> CoA + 3-Oxohexanoyl-CoA in the cytosol. butanoyl-CoA:acetyl-CoA C-butanoyltransferase (EC 2.3.1.9, 2.3.1.16), encoded by MAHDIM_08525 or MAHDIM_10125.
- Acetyl-CoA + Octanoyl-CoA <-> CoA + 3-Oxodecanoyl-CoA in the cytosol. Octanoyl-CoA:acetyl-CoA C-acyltransferase (EC 2.3.1.9, 2.3.1.16), encoded by MAHDIM_08525 or MAHDIM_10125.
- Acetyl-CoA + Myristoyl-CoA <-> CoA + 3-Oxopalmitoyl-CoA in the cytosol. myristoyl-CoA:acetylCoA C-myristoyltransferase (EC 2.3.1.9, 2.3.1.16), encoded by MAHDIM_08525 or MAHDIM_10125.
- Acetyl-CoA + Decanoyl-CoA <-> CoA + 3-Oxododecanoyl-CoA in the cytosol. Decanoyl-CoA:acetyl-CoA C-acyltransferase (EC 2.3.1.9, 2.3.1.16), encoded by MAHDIM_08525 or MAHDIM_10125.
- Acetyl-CoA + Hexanoyl-CoA <-> CoA + 3-Oxooctanoyl-CoA in the cytosol. Hexanoyl-CoA:acetyl-CoA C-acyltransferase (EC 2.3.1.9, 2.3.1.16), encoded by MAHDIM_08525 or MAHDIM_10125.
- CoA + Benzoyl acetyl-CoA <-> H+ + Acetyl-CoA + Benzoyl-CoA in the cytosol. rxn03796 (EC 2.3.1.9, 2.3.1.16), encoded by MAHDIM_08525 or MAHDIM_10125.
- Acetyl-CoA + Acyl-CoA <-> CoA + 3-Oxoacyl-CoA in the cytosol. Acyl-CoA:acetyl-CoA C-acyltransferase (EC 2.3.1.9, 2.3.1.16), encoded by MAHDIM_08525 or MAHDIM_10125.
- Acetyl-CoA + Lauroyl-CoA <-> CoA + 3-Oxotetradecanoyl-CoA in the cytosol. Lauroyl-CoA:acetyl-CoA C-acyltransferase (EC 2.3.1.9, 2.3.1.16), encoded by MAHDIM_08525 or MAHDIM_10125.
- Acetyl-CoA + OPC6-CoA <-> CoA + 3-Oxo-OPC8-CoA in the cytosol. rxn07681 (EC 2.3.1.9, 2.3.1.16), encoded by MAHDIM_08525 or MAHDIM_10125.
- Acetyl-CoA + OPC4-CoA <-> CoA + 3-Oxo-OPC6-CoA in the cytosol. rxn07685 (EC 2.3.1.9, 2.3.1.16), encoded by MAHDIM_08525 or MAHDIM_10125.
- Acetyl-CoA + (+)-7-Isojasmonic acid CoA <-> CoA + 3-Oxo-OPC4-CoA in the cytosol. rxn07689 (EC 2.3.1.9, 2.3.1.16), encoded by MAHDIM_08525 or MAHDIM_10125.
- Acetyl-CoA + (4Z,7Z,10Z,13Z,16Z,19Z)-Docosahexaenoyl-CoA <-> CoA + (6Z,9Z,12Z,15Z,18Z,21Z)-3-Oxotetracosahexa-6,9,12,15,18,21-enoyl-CoA in the cytosol. rxn07727 (EC 2.3.1.9, 2.3.1.16), encoded by MAHDIM_08525 or MAHDIM_10125.
- Acetyl-CoA + (4Z,7Z,10Z,13Z,16Z)-Docosapentaenoyl-CoA <-> CoA + (6Z,9Z,12Z,15Z,18Z)-3-Oxotetracosapenta-6,9,12,15,18-enoyl-CoA in the cytosol. rxn07743 (EC 2.3.1.9, 2.3.1.16), encoded by MAHDIM_08525 or MAHDIM_10125.
- CoA + 7-Methyl-3-oxo-6-octenoyl-CoA <-> Acetyl-CoA + 5-Methylhex-4-enoyl-CoA in the cytosol. 7-methyl-3-oxo-6-octenoyl-CoA:acetyl-CoA C-acyltransferase (EC 2.3.1.9, 2.3.1.16), encoded by MAHDIM_08525 or MAHDIM_10125.
- CoA + 5-Methyl-3-oxo-4-hexenoyl-CoA <-> H+ + Acetyl-CoA + Dimethylacryloyl-CoA in the cytosol. 3-methylcrotonyl-CoA:acetyl-CoA C-acyltransferase (EC 2.3.1.9, 2.3.1.16), encoded by MAHDIM_08525 or MAHDIM_10125.
- CoA + 3alpha,7alpha-Dihydroxy-5beta-24-oxocholestanoyl-CoA -> Propionyl-CoA + Chenodeoxyglycocholoyl-CoA in the cytosol. acetyl-CoA C-acyltransferase, putative / 3-ketoacyl-CoA thiolase, putative (EC 2.3.1.9, 2.3.1.16), encoded by MAHDIM_08525 or MAHDIM_10125.
- CoA + 3-Oxostearoyl-CoA -> H+ + Acetyl-CoA + Palmitoyl-CoA in the cytosol. 3-ketoacyl-CoA thiolase (EC 2.3.1.9, 2.3.1.16), encoded by MAHDIM_08525 or MAHDIM_10125.

Genes: MAHDIM_08525, MAHDIM_10125